Reactions with no subsystem in Saccharomyces cerevisiae S288C (part 41 of 132)
Subsystem of modelSCE_EST (edkerk/pcSecYeastSpecies), a genome-scale metabolic model of Saccharomyces cerevisiae S288C. It holds 21264 reactions and 874 genes.

8028. YLR056W_COPII_TransM_ERGL1B_sec_Sec12p_Sar1p_Sec23p_Sec24p_Bet1p_Bos1p_complex Pre budding complex forming for soluble proteins (YLR056W_COPII_TransM_ERGL1B_sec_Sec12p_Sar1p_Sec23p_Sec24p_Bet1p_Bos1p_complex)
   H2O + GTP + YLR056W -> H+ + phosphate + GDP + YLR056W_COP_coated  (endoplasmic reticulum)

8029. YLR056W Mature (YLR056W_Mature)
   YLR056W -> YLR056W_mature  (Golgi)

8030. YLR057W_DSB_PDI_BIP_NEFS_complex Formation of folding complex with Kar2ATP and disulfide bond formation (YLR057W_DSB_sec_BIP_NEFS_complex)
   21.25 H2O + 21.25 ATP + YLR057W -> 21.25 H+ + 21.25 phosphate + 21.25 ADP + YLR057W_Kar2ATPcplx  (endoplasmic reticulum)

8031. YLR057W_degradation_misfolding_c
   YLR057W_misfolding -> YLR057W_subunit  (cytoplasm)

8032. r_YLR057W_subunit_degradation
   1076 H2O + 1076 ATP + YLR057W_subunit -> 1076 H+ + 1076 phosphate + 53 L-glutamate + 23 L-methionine + 23 L-alanine + 34 L-glutamine + 1076 ADP + 61 L-aspartate + 44 L-glycine + 32 L-arginine + 54 L-asparagine + 78 L-serine + 7 L-cysteine + 11 L-histidine + 63 L-isoleucine + 35 L-proline + 50 L-threonine + 9 L-tryptophan + 27 L-tyrosine + 86 L-leucine + 63 L-lysine + 42 L-phenylalanine + 34 L-valine  (cytoplasm)

8033. YLR057W DSB M8 GLNG Golgi N linked glycosylation I sec Och1p complex (YLR057W_GLNG_Golgi_N_linked_glycosylation_I_sec_Och1p_complex)
   GDP-alpha-D-mannose + YLR057W_DSB_M8 -> GDP + YLR057W_DSB_M8_GNG_G1  (Golgi)

8034. YLR057W DSB M8 GLNG Golgi N linked glycosylation II sec MPOLI complex (YLR057W_GLNG_Golgi_N_linked_glycosylation_II_sec_MPOLI_complex)
   9 GDP-alpha-D-mannose + YLR057W_DSB_M8_GNG_G1 -> 9 GDP + YLR057W_DSB_M8_GNG_G2  (Golgi)

8035. YLR057W DSB M8 GLNG Golgi N linked glycosylation III sec MPoLII complex (YLR057W_GLNG_Golgi_N_linked_glycosylation_III_sec_MPoLII_complex)
   30 GDP-alpha-D-mannose + YLR057W_DSB_M8_GNG_G2 -> 30 GDP + YLR057W_DSB_M8_GNG_G3  (Golgi)

8036. YLR057W DSB M8 GLNG Golgi N linked glycosylation II sec Mnn1p Mnn2p Mnn5p complex (YLR057W_GLNG_Golgi_N_linked_glycosylation_II_sec_Mnn1p_Mnn2p_Mnn5p_complex)
   GDP-alpha-D-mannose + YLR057W_DSB_M8_GNG_G3 -> GDP + YLR057W_DSB_M8_GNG_G4  (Golgi)

8037. YLR057W_DSB_M8_GNG_G4 Mature (YLR057W_Mature)
   YLR057W_DSB_M8_GNG_G4 -> YLR057W_DSB_M8_GNG_G4_mature  (Golgi)

8038. YLR081W ERAD misfold sec Kar2p complex (YLR081W_misfold_ERAD_sec_Kar2p_complex)
   14 H2O + 14 ATP + YLR081W -> 14 H+ + 14 phosphate + 14 ADP + YLR081W_misf  (endoplasmic reticulum)

8039. YLR081W_ERAD2B
   YLR081W_misf -> YLR081W_misf_G1  (endoplasmic reticulum)

8040. YLR081W_ER no real function3 (YLR081W_ERAD3B)
   YLR081W_misf_G1 -> YLR081W_misf_G2  (endoplasmic reticulum)

8041. YLR081W_ER no real function4 (YLR081W_ERAD4B)
   YLR081W_misf_G2 -> YLR081W_misf_G3  (endoplasmic reticulum)

8042. YLR081W_GPImisfoldII (YLR081W_ERAD5B)
   YLR081W_misf_G3 -> YLR081W_misf_G4  (endoplasmic reticulum)

8043. YLR081W_Survaliancecplx formation of misfoled protein_Yos9p_Hrd3p_Hrd1p_Usa1p_Der1p (YLR081W_ERADL_sec_Cue1p_Ubc6p_Ubc7p_Yos9p_Hrd1p_Hrd3p_Der1p_Usa1p_complex)
   YLR081W_misf_G4 -> YLR081W_misf_G5  (endoplasmic reticulum)

8044. YLR081W_cycle_accumulation
   YLR081W_misf -> YLR081W_misf2  (endoplasmic reticulum)

8045. YLR081W cycle accumulation sec acc kar2p complex (YLR081W_cycle_accumulation_sec_acc_Kar2p_complex)
   140 H2O + 140 ATP + YLR081W_misf2 -> 140 H+ + 140 phosphate + 140 ADP + YLR081W_misfolding_acc  (endoplasmic reticulum)

8046. YLR081W ERAD sec Dsk2p Rad23p Uba1p complex (YLR081W_ERAD7C_sec_Dsk2p_Rad23p_Uba1p_complex)
   YLR081W_misf_G6 -> YLR081W_misfolding  (cytoplasm)

8047. YLR081W_degradation_misfolding_c
   YLR081W_misfolding -> YLR081W_subunit  (cytoplasm)

8048. r_YLR081W_subunit_degradation
   746 H2O + 746 ATP + YLR081W_subunit -> 746 H+ + 746 phosphate + 29 L-glutamate + 21 L-methionine + 38 L-alanine + 19 L-glutamine + 746 ADP + 16 L-aspartate + 52 L-glycine + 15 L-arginine + 20 L-asparagine + 51 L-serine + 15 L-cysteine + 7 L-histidine + 40 L-isoleucine + 21 L-proline + 27 L-threonine + 14 L-tryptophan + 25 L-tyrosine + 49 L-leucine + 30 L-lysine + 38 L-phenylalanine + 48 L-valine  (cytoplasm)

8049. YLR081W_COPII_TransM_ERGL1B_sec_Sec12p_Sar1p_Sec23p_Sec24p_Bet1p_Bos1p_complex Pre budding complex forming for soluble proteins (YLR081W_COPII_TransM_ERGL1B_sec_Sec12p_Sar1p_Sec23p_Sec24p_Bet1p_Bos1p_complex)
   H2O + GTP + YLR081W -> H+ + phosphate + GDP + YLR081W_COP_coated  (endoplasmic reticulum)

8050. YLR081W Mature (YLR081W_Mature)
   YLR081W -> YLR081W_mature  (Golgi)

8051. YLR089C folding into m (YLR089C_folding_m)
   YLR089C_peptide -> YLR089C_folding  (mitochondrion)

8052. YLR089C Misfolding (YLR089C_misfold_m)
   YLR089C_folding -> YLR089C_misfolding  (mitochondrion)

8053. YLR089C Misfolding (YLR089C_degradation_misfolding_m)
   YLR089C_misfolding -> YLR089C_subunit  (mitochondrion)

8054. YLR092W ERAD misfold sec Kar2p complex (YLR092W_misfold_ERAD_sec_Kar2p_complex)
   22 H2O + 22 ATP + YLR092W -> 22 H+ + 22 phosphate + 22 ADP + YLR092W_misf  (endoplasmic reticulum)

8055. YLR092W_ERAD2B
   YLR092W_misf -> YLR092W_misf_G1  (endoplasmic reticulum)

8056. YLR092W_ER no real function3 (YLR092W_ERAD3B)
   YLR092W_misf_G1 -> YLR092W_misf_G2  (endoplasmic reticulum)

8057. YLR092W_ER no real function4 (YLR092W_ERAD4B)
   YLR092W_misf_G2 -> YLR092W_misf_G3  (endoplasmic reticulum)

8058. YLR092W_GPImisfoldII (YLR092W_ERAD5B)
   YLR092W_misf_G3 -> YLR092W_misf_G4  (endoplasmic reticulum)

8059. YLR092W_Survaliancecplx formation of misfoled protein_Yos9p_Hrd3p_Hrd1p_Usa1p_Der1p (YLR092W_ERADL_sec_Cue1p_Ubc6p_Ubc7p_Yos9p_Hrd1p_Hrd3p_Der1p_Usa1p_complex)
   YLR092W_misf_G4 -> YLR092W_misf_G5  (endoplasmic reticulum)

8060. YLR092W_cycle_accumulation
   YLR092W_misf -> YLR092W_misf2  (endoplasmic reticulum)

8061. YLR092W cycle accumulation sec acc kar2p complex (YLR092W_cycle_accumulation_sec_acc_Kar2p_complex)
   220 H2O + 220 ATP + YLR092W_misf2 -> 220 H+ + 220 phosphate + 220 ADP + YLR092W_misfolding_acc  (endoplasmic reticulum)

8062. YLR092W ERAD sec Dsk2p Rad23p Uba1p complex (YLR092W_ERAD7C_sec_Dsk2p_Rad23p_Uba1p_complex)
   YLR092W_misf_G6 -> YLR092W_misfolding  (cytoplasm)

8063. YLR092W_degradation_misfolding_c
   YLR092W_misfolding -> YLR092W_subunit  (cytoplasm)

8064. r_YLR092W_subunit_degradation
   1160 H2O + 1160 ATP + YLR092W_subunit -> 1160 H+ + 1160 phosphate + 42 L-glutamate + 11 L-methionine + 61 L-alanine + 21 L-glutamine + 1160 ADP + 49 L-aspartate + 53 L-glycine + 32 L-arginine + 46 L-asparagine + 81 L-serine + 14 L-cysteine + 17 L-histidine + 63 L-isoleucine + 48 L-proline + 51 L-threonine + 17 L-tryptophan + 42 L-tyrosine + 79 L-leucine + 52 L-lysine + 45 L-phenylalanine + 70 L-valine  (cytoplasm)

8065. YLR092W_COPII_TransM_ERGL1B_sec_Sec12p_Sar1p_Sec23p_Sec24p_Bet1p_Bos1p_complex Pre budding complex forming for soluble proteins (YLR092W_COPII_TransM_ERGL1B_sec_Sec12p_Sar1p_Sec23p_Sec24p_Bet1p_Bos1p_complex)
   H2O + GTP + YLR092W -> H+ + phosphate + GDP + YLR092W_COP_coated  (endoplasmic reticulum)

8066. YLR092W Mature (YLR092W_Mature)
   YLR092W -> YLR092W_mature  (Golgi)

8067. YLR100W ERAD misfold sec Kar2p complex (YLR100W_misfold_ERAD_sec_Kar2p_complex)
   9 H2O + 9 ATP + YLR100W -> 9 H+ + 9 phosphate + 9 ADP + YLR100W_misf  (endoplasmic reticulum)

8068. YLR100W_ERAD2B
   YLR100W_misf -> YLR100W_misf_G1  (endoplasmic reticulum)

8069. YLR100W_ER no real function3 (YLR100W_ERAD3B)
   YLR100W_misf_G1 -> YLR100W_misf_G2  (endoplasmic reticulum)

8070. YLR100W_ER no real function4 (YLR100W_ERAD4B)
   YLR100W_misf_G2 -> YLR100W_misf_G3  (endoplasmic reticulum)

8071. YLR100W_GPImisfoldII (YLR100W_ERAD5B)
   YLR100W_misf_G3 -> YLR100W_misf_G4  (endoplasmic reticulum)

8072. YLR100W_Survaliancecplx formation of misfoled protein_Yos9p_Hrd3p_Hrd1p_Usa1p_Der1p (YLR100W_ERADL_sec_Cue1p_Ubc6p_Ubc7p_Yos9p_Hrd1p_Hrd3p_Der1p_Usa1p_complex)
   YLR100W_misf_G4 -> YLR100W_misf_G5  (endoplasmic reticulum)

8073. YLR100W_cycle_accumulation
   YLR100W_misf -> YLR100W_misf2  (endoplasmic reticulum)

8074. YLR100W cycle accumulation sec acc kar2p complex (YLR100W_cycle_accumulation_sec_acc_Kar2p_complex)
   90 H2O + 90 ATP + YLR100W_misf2 -> 90 H+ + 90 phosphate + 90 ADP + YLR100W_misfolding_acc  (endoplasmic reticulum)

8075. YLR100W ERAD sec Dsk2p Rad23p Uba1p complex (YLR100W_ERAD7C_sec_Dsk2p_Rad23p_Uba1p_complex)
   YLR100W_misf_G6 -> YLR100W_misfolding  (cytoplasm)

8076. YLR100W_degradation_misfolding_c
   YLR100W_misfolding -> YLR100W_subunit  (cytoplasm)

8077. r_YLR100W_subunit_degradation
   451 H2O + 451 ATP + YLR100W_subunit -> 451 H+ + 451 phosphate + 15 L-glutamate + 8 L-methionine + 18 L-alanine + 12 L-glutamine + 451 ADP + 22 L-aspartate + 19 L-glycine + 13 L-arginine + 23 L-asparagine + 19 L-serine + L-cysteine + 3 L-histidine + 28 L-isoleucine + 13 L-proline + 22 L-threonine + 4 L-tryptophan + 22 L-tyrosine + 34 L-leucine + 26 L-lysine + 18 L-phenylalanine + 28 L-valine  (cytoplasm)

8078. YLR100W_s_COPII_normal_ERGL1A_sec_Sec12p_Sar1p_Sec23p_Sec24p_Erv29p_Bet1p_Bos1p_complex Pre budding complex forming for soluble proteins (YLR100W_COPII_normal_ERGL1A_sec_Sec12p_Sar1p_Sec23p_Sec24p_Erv29p_Bet1p_Bos1p_complex)
   H2O + GTP + YLR100W -> H+ + phosphate + GDP + YLR100W_COP_coated  (endoplasmic reticulum)

8079. YLR100W Mature (YLR100W_Mature)
   YLR100W -> YLR100W_mature  (Golgi)

8080. YLR109W_DSB_PDI_BIP_NEFS_complex Formation of folding complex with Kar2ATP and disulfide bond formation (YLR109W_DSB_sec_BIP_NEFS_complex)
   4.425 H2O + 4.425 ATP + YLR109W -> 4.425 H+ + 4.425 phosphate + 4.425 ADP + YLR109W_Kar2ATPcplx  (endoplasmic reticulum)

8081. YLR109W DSB ERAD sec Dsk2p Rad23p Uba1p complex (YLR109W_ERAD7C_sec_Dsk2p_Rad23p_Uba1p_complex)
   YLR109W_DSB_misf_G6 -> YLR109W_misfolding  (cytoplasm)

8082. YLR109W_degradation_misfolding_c
   YLR109W_misfolding -> YLR109W_subunit  (cytoplasm)

8083. r_YLR109W_subunit_degradation
   228 H2O + 228 ATP + YLR109W_subunit -> 228 H+ + 228 phosphate + 10 L-glutamate + 4 L-methionine + 16 L-alanine + 5 L-glutamine + 228 ADP + 11 L-aspartate + 11 L-glycine + L-arginine + 7 L-asparagine + 16 L-serine + 3 L-cysteine + 3 L-histidine + 11 L-isoleucine + 8 L-proline + 12 L-threonine + 4 L-tryptophan + 6 L-tyrosine + 8 L-leucine + 14 L-lysine + 7 L-phenylalanine + 20 L-valine  (cytoplasm)

8084. YLR109W_DSB Mature (YLR109W_Mature)
   YLR109W_DSB -> YLR109W_DSB_mature  (Golgi)

8085. YLR130C ERAD misfold sec Kar2p complex (YLR130C_misfold_ERAD_sec_Kar2p_complex)
   11 H2O + 11 ATP + YLR130C -> 11 H+ + 11 phosphate + 11 ADP + YLR130C_misf  (endoplasmic reticulum)

8086. YLR130C_ERAD2B
   YLR130C_misf -> YLR130C_misf_G1  (endoplasmic reticulum)

8087. YLR130C_ER no real function3 (YLR130C_ERAD3B)
   YLR130C_misf_G1 -> YLR130C_misf_G2  (endoplasmic reticulum)

8088. YLR130C_ER no real function4 (YLR130C_ERAD4B)
   YLR130C_misf_G2 -> YLR130C_misf_G3  (endoplasmic reticulum)

8089. YLR130C_GPImisfoldII (YLR130C_ERAD5B)
   YLR130C_misf_G3 -> YLR130C_misf_G4  (endoplasmic reticulum)

8090. YLR130C_Survaliancecplx formation of misfoled protein_Yos9p_Hrd3p_Hrd1p_Usa1p_Der1p (YLR130C_ERADL_sec_Cue1p_Ubc6p_Ubc7p_Yos9p_Hrd1p_Hrd3p_Der1p_Usa1p_complex)
   YLR130C_misf_G4 -> YLR130C_misf_G5  (endoplasmic reticulum)

8091. YLR130C_cycle_accumulation
   YLR130C_misf -> YLR130C_misf2  (endoplasmic reticulum)

8092. YLR130C cycle accumulation sec acc kar2p complex (YLR130C_cycle_accumulation_sec_acc_Kar2p_complex)
   110 H2O + 110 ATP + YLR130C_misf2 -> 110 H+ + 110 phosphate + 110 ADP + YLR130C_misfolding_acc  (endoplasmic reticulum)

8093. YLR130C ERAD sec Dsk2p Rad23p Uba1p complex (YLR130C_ERAD7C_sec_Dsk2p_Rad23p_Uba1p_complex)
   YLR130C_misf_G6 -> YLR130C_misfolding  (cytoplasm)

8094. YLR130C_degradation_misfolding_c
   YLR130C_misfolding -> YLR130C_subunit  (cytoplasm)

8095. r_YLR130C_subunit_degradation
   521 H2O + 521 ATP + YLR130C_subunit -> 521 H+ + 521 phosphate + 27 L-glutamate + 10 L-methionine + 33 L-alanine + 7 L-glutamine + 521 ADP + 15 L-aspartate + 34 L-glycine + 10 L-arginine + 15 L-asparagine + 32 L-serine + 5 L-cysteine + 15 L-histidine + 30 L-isoleucine + 17 L-proline + 22 L-threonine + 6 L-tryptophan + 13 L-tyrosine + 43 L-leucine + 14 L-lysine + 28 L-phenylalanine + 26 L-valine  (cytoplasm)

8096. YLR130C_COPII_TransM_ERGL1B_sec_Sec12p_Sar1p_Sec23p_Sec24p_Bet1p_Bos1p_complex Pre budding complex forming for soluble proteins (YLR130C_COPII_TransM_ERGL1B_sec_Sec12p_Sar1p_Sec23p_Sec24p_Bet1p_Bos1p_complex)
   H2O + GTP + YLR130C -> H+ + phosphate + GDP + YLR130C_COP_coated  (endoplasmic reticulum)

8097. YLR130C Mature (YLR130C_Mature)
   YLR130C -> YLR130C_mature  (Golgi)

8098. YLR138W ERAD misfold sec Kar2p complex (YLR138W_misfold_ERAD_sec_Kar2p_complex)
   25 H2O + 25 ATP + YLR138W -> 25 H+ + 25 phosphate + 25 ADP + YLR138W_misf  (endoplasmic reticulum)

8099. YLR138W_ERAD2B
   YLR138W_misf -> YLR138W_misf_G1  (endoplasmic reticulum)

8100. YLR138W_ER no real function3 (YLR138W_ERAD3B)
   YLR138W_misf_G1 -> YLR138W_misf_G2  (endoplasmic reticulum)

8101. YLR138W_ER no real function4 (YLR138W_ERAD4B)
   YLR138W_misf_G2 -> YLR138W_misf_G3  (endoplasmic reticulum)

8102. YLR138W_GPImisfoldII (YLR138W_ERAD5B)
   YLR138W_misf_G3 -> YLR138W_misf_G4  (endoplasmic reticulum)

8103. YLR138W_Survaliancecplx formation of misfoled protein_Yos9p_Hrd3p_Hrd1p_Usa1p_Der1p (YLR138W_ERADL_sec_Cue1p_Ubc6p_Ubc7p_Yos9p_Hrd1p_Hrd3p_Der1p_Usa1p_complex)
   YLR138W_misf_G4 -> YLR138W_misf_G5  (endoplasmic reticulum)

8104. YLR138W_cycle_accumulation
   YLR138W_misf -> YLR138W_misf2  (endoplasmic reticulum)

8105. YLR138W cycle accumulation sec acc kar2p complex (YLR138W_cycle_accumulation_sec_acc_Kar2p_complex)
   250 H2O + 250 ATP + YLR138W_misf2 -> 250 H+ + 250 phosphate + 250 ADP + YLR138W_misfolding_acc  (endoplasmic reticulum)

8106. YLR138W ERAD sec Dsk2p Rad23p Uba1p complex (YLR138W_ERAD7C_sec_Dsk2p_Rad23p_Uba1p_complex)
   YLR138W_misf_G6 -> YLR138W_misfolding  (cytoplasm)

8107. YLR138W_degradation_misfolding_c
   YLR138W_misfolding -> YLR138W_subunit  (cytoplasm)

8108. r_YLR138W_subunit_degradation
   1280 H2O + 1280 ATP + YLR138W_subunit -> 1280 H+ + 1280 phosphate + 82 L-glutamate + 24 L-methionine + 63 L-alanine + 21 L-glutamine + 1280 ADP + 56 L-aspartate + 78 L-glycine + 58 L-arginine + 49 L-asparagine + 86 L-serine + 12 L-cysteine + 14 L-histidine + 69 L-isoleucine + 43 L-proline + 52 L-threonine + 15 L-tryptophan + 22 L-tyrosine + 92 L-leucine + 57 L-lysine + 38 L-phenylalanine + 55 L-valine  (cytoplasm)

8109. YLR138W_COPII_TransM_ERGL1B_sec_Sec12p_Sar1p_Sec23p_Sec24p_Bet1p_Bos1p_complex Pre budding complex forming for soluble proteins (YLR138W_COPII_TransM_ERGL1B_sec_Sec12p_Sar1p_Sec23p_Sec24p_Bet1p_Bos1p_complex)
   H2O + GTP + YLR138W -> H+ + phosphate + GDP + YLR138W_COP_coated  (endoplasmic reticulum)

8110. YLR138W Mature (YLR138W_Mature)
   YLR138W -> YLR138W_mature  (Golgi)

8111. YLR142W folding into m (YLR142W_folding_m)
   YLR142W_peptide -> YLR142W_folding  (mitochondrion)

8112. YLR142W Misfolding (YLR142W_misfold_m)
   YLR142W_folding -> YLR142W_misfolding  (mitochondrion)

8113. YLR142W Misfolding (YLR142W_degradation_misfolding_m)
   YLR142W_misfolding -> YLR142W_subunit  (mitochondrion)

8114. YLR151C folding into p (YLR151C_folding_p)
   YLR151C_peptide -> YLR151C_folding  (peroxisome)

8115. YLR151C Misfolding (YLR151C_misfold_p)
   YLR151C_folding -> YLR151C_misfolding  (peroxisome)

8116. YLR151C Misfolding (YLR151C_degradation_misfolding_p)
   YLR151C_misfolding -> YLR151C_subunit  (peroxisome)

8117. YLR155C_degradation_misfolding_c
   YLR155C_misfolding -> YLR155C_subunit  (cytoplasm)

8118. r_YLR155C_subunit_degradation
   438 H2O + 438 ATP + YLR155C_subunit -> 438 H+ + 438 phosphate + 18 L-glutamate + 7 L-methionine + 30 L-alanine + 9 L-glutamine + 438 ADP + 19 L-aspartate + 34 L-glycine + 8 L-arginine + 17 L-asparagine + 33 L-serine + 2 L-cysteine + 4 L-histidine + 23 L-isoleucine + 17 L-proline + 24 L-threonine + 3 L-tryptophan + 19 L-tyrosine + 29 L-leucine + 12 L-lysine + 10 L-phenylalanine + 20 L-valine  (cytoplasm)

8119. YLR155C M8 GLNG Golgi N linked glycosylation I sec Och1p complex (YLR155C_GLNG_Golgi_N_linked_glycosylation_I_sec_Och1p_complex)
   3 GDP-alpha-D-mannose + YLR155C_M8 -> 3 GDP + YLR155C_M8_GNG_G1  (Golgi)

8120. YLR155C M8 GLNG Golgi N linked glycosylation II sec MPOLI complex (YLR155C_GLNG_Golgi_N_linked_glycosylation_II_sec_MPOLI_complex)
   27 GDP-alpha-D-mannose + YLR155C_M8_GNG_G1 -> 27 GDP + YLR155C_M8_GNG_G2  (Golgi)

8121. YLR155C M8 GLNG Golgi N linked glycosylation III sec MPoLII complex (YLR155C_GLNG_Golgi_N_linked_glycosylation_III_sec_MPoLII_complex)
   90 GDP-alpha-D-mannose + YLR155C_M8_GNG_G2 -> 90 GDP + YLR155C_M8_GNG_G3  (Golgi)

8122. YLR155C M8 GLNG Golgi N linked glycosylation II sec Mnn1p Mnn2p Mnn5p complex (YLR155C_GLNG_Golgi_N_linked_glycosylation_II_sec_Mnn1p_Mnn2p_Mnn5p_complex)
   3 GDP-alpha-D-mannose + YLR155C_M8_GNG_G3 -> 3 GDP + YLR155C_M8_GNG_G4  (Golgi)

8123. YLR155C_M8_GNG_G4 Mature (YLR155C_Mature)
   YLR155C_M8_GNG_G4 -> YLR155C_M8_GNG_G4_mature  (Golgi)

8124. YLR157C_degradation_misfolding_c
   YLR157C_misfolding -> YLR157C_subunit  (cytoplasm)

8125. r_YLR157C_subunit_degradation
   438 H2O + 438 ATP + YLR157C_subunit -> 438 H+ + 438 phosphate + 18 L-glutamate + 7 L-methionine + 30 L-alanine + 9 L-glutamine + 438 ADP + 19 L-aspartate + 34 L-glycine + 8 L-arginine + 17 L-asparagine + 33 L-serine + 2 L-cysteine + 4 L-histidine + 23 L-isoleucine + 17 L-proline + 24 L-threonine + 3 L-tryptophan + 19 L-tyrosine + 29 L-leucine + 12 L-lysine + 10 L-phenylalanine + 20 L-valine  (cytoplasm)

8126. YLR157C M8 GLNG Golgi N linked glycosylation I sec Och1p complex (YLR157C_GLNG_Golgi_N_linked_glycosylation_I_sec_Och1p_complex)
   3 GDP-alpha-D-mannose + YLR157C_M8 -> 3 GDP + YLR157C_M8_GNG_G1  (Golgi)

8127. YLR157C M8 GLNG Golgi N linked glycosylation II sec MPOLI complex (YLR157C_GLNG_Golgi_N_linked_glycosylation_II_sec_MPOLI_complex)
   27 GDP-alpha-D-mannose + YLR157C_M8_GNG_G1 -> 27 GDP + YLR157C_M8_GNG_G2  (Golgi)

8128. YLR157C M8 GLNG Golgi N linked glycosylation III sec MPoLII complex (YLR157C_GLNG_Golgi_N_linked_glycosylation_III_sec_MPoLII_complex)
   90 GDP-alpha-D-mannose + YLR157C_M8_GNG_G2 -> 90 GDP + YLR157C_M8_GNG_G3  (Golgi)

8129. YLR157C M8 GLNG Golgi N linked glycosylation II sec Mnn1p Mnn2p Mnn5p complex (YLR157C_GLNG_Golgi_N_linked_glycosylation_II_sec_Mnn1p_Mnn2p_Mnn5p_complex)
   3 GDP-alpha-D-mannose + YLR157C_M8_GNG_G3 -> 3 GDP + YLR157C_M8_GNG_G4  (Golgi)

8130. YLR157C_M8_GNG_G4 Mature (YLR157C_Mature)
   YLR157C_M8_GNG_G4 -> YLR157C_M8_GNG_G4_mature  (Golgi)

8131. YLR158C_degradation_misfolding_c
   YLR158C_misfolding -> YLR158C_subunit  (cytoplasm)

8132. r_YLR158C_subunit_degradation
   438 H2O + 438 ATP + YLR158C_subunit -> 438 H+ + 438 phosphate + 18 L-glutamate + 7 L-methionine + 30 L-alanine + 9 L-glutamine + 438 ADP + 19 L-aspartate + 34 L-glycine + 8 L-arginine + 17 L-asparagine + 33 L-serine + 2 L-cysteine + 4 L-histidine + 23 L-isoleucine + 17 L-proline + 24 L-threonine + 3 L-tryptophan + 19 L-tyrosine + 29 L-leucine + 12 L-lysine + 10 L-phenylalanine + 20 L-valine  (cytoplasm)

8133. YLR158C M8 GLNG Golgi N linked glycosylation I sec Och1p complex (YLR158C_GLNG_Golgi_N_linked_glycosylation_I_sec_Och1p_complex)
   3 GDP-alpha-D-mannose + YLR158C_M8 -> 3 GDP + YLR158C_M8_GNG_G1  (Golgi)

8134. YLR158C M8 GLNG Golgi N linked glycosylation II sec MPOLI complex (YLR158C_GLNG_Golgi_N_linked_glycosylation_II_sec_MPOLI_complex)
   27 GDP-alpha-D-mannose + YLR158C_M8_GNG_G1 -> 27 GDP + YLR158C_M8_GNG_G2  (Golgi)

8135. YLR158C M8 GLNG Golgi N linked glycosylation III sec MPoLII complex (YLR158C_GLNG_Golgi_N_linked_glycosylation_III_sec_MPoLII_complex)
   90 GDP-alpha-D-mannose + YLR158C_M8_GNG_G2 -> 90 GDP + YLR158C_M8_GNG_G3  (Golgi)

8136. YLR158C M8 GLNG Golgi N linked glycosylation II sec Mnn1p Mnn2p Mnn5p complex (YLR158C_GLNG_Golgi_N_linked_glycosylation_II_sec_Mnn1p_Mnn2p_Mnn5p_complex)
   3 GDP-alpha-D-mannose + YLR158C_M8_GNG_G3 -> 3 GDP + YLR158C_M8_GNG_G4  (Golgi)

8137. YLR158C_M8_GNG_G4 Mature (YLR158C_Mature)
   YLR158C_M8_GNG_G4 -> YLR158C_M8_GNG_G4_mature  (Golgi)

8138. YLR160C_degradation_misfolding_c
   YLR160C_misfolding -> YLR160C_subunit  (cytoplasm)

8139. r_YLR160C_subunit_degradation
   438 H2O + 438 ATP + YLR160C_subunit -> 438 H+ + 438 phosphate + 18 L-glutamate + 7 L-methionine + 30 L-alanine + 9 L-glutamine + 438 ADP + 19 L-aspartate + 34 L-glycine + 8 L-arginine + 17 L-asparagine + 33 L-serine + 2 L-cysteine + 4 L-histidine + 23 L-isoleucine + 17 L-proline + 24 L-threonine + 3 L-tryptophan + 19 L-tyrosine + 29 L-leucine + 12 L-lysine + 10 L-phenylalanine + 20 L-valine  (cytoplasm)

8140. YLR160C M8 GLNG Golgi N linked glycosylation I sec Och1p complex (YLR160C_GLNG_Golgi_N_linked_glycosylation_I_sec_Och1p_complex)
   3 GDP-alpha-D-mannose + YLR160C_M8 -> 3 GDP + YLR160C_M8_GNG_G1  (Golgi)

8141. YLR160C M8 GLNG Golgi N linked glycosylation II sec MPOLI complex (YLR160C_GLNG_Golgi_N_linked_glycosylation_II_sec_MPOLI_complex)
   27 GDP-alpha-D-mannose + YLR160C_M8_GNG_G1 -> 27 GDP + YLR160C_M8_GNG_G2  (Golgi)

8142. YLR160C M8 GLNG Golgi N linked glycosylation III sec MPoLII complex (YLR160C_GLNG_Golgi_N_linked_glycosylation_III_sec_MPoLII_complex)
   90 GDP-alpha-D-mannose + YLR160C_M8_GNG_G2 -> 90 GDP + YLR160C_M8_GNG_G3  (Golgi)

8143. YLR160C M8 GLNG Golgi N linked glycosylation II sec Mnn1p Mnn2p Mnn5p complex (YLR160C_GLNG_Golgi_N_linked_glycosylation_II_sec_Mnn1p_Mnn2p_Mnn5p_complex)
   3 GDP-alpha-D-mannose + YLR160C_M8_GNG_G3 -> 3 GDP + YLR160C_M8_GNG_G4  (Golgi)

8144. YLR160C_M8_GNG_G4 Mature (YLR160C_Mature)
   YLR160C_M8_GNG_G4 -> YLR160C_M8_GNG_G4_mature  (Golgi)

8145. YLR164W folding into m (YLR164W_folding_m)
   YLR164W_peptide -> YLR164W_folding  (mitochondrion)

8146. YLR164W Misfolding (YLR164W_misfold_m)
   YLR164W_folding -> YLR164W_misfolding  (mitochondrion)

8147. YLR164W Misfolding (YLR164W_degradation_misfolding_m)
   YLR164W_misfolding -> YLR164W_subunit  (mitochondrion)

8148. YLR201C folding into m (YLR201C_folding_m)
   YLR201C_peptide -> YLR201C_folding  (mitochondrion)

8149. YLR201C Misfolding (YLR201C_misfold_m)
   YLR201C_folding -> YLR201C_misfolding  (mitochondrion)

8150. YLR201C Misfolding (YLR201C_degradation_misfolding_m)
   YLR201C_misfolding -> YLR201C_subunit  (mitochondrion)

8151. YLR214W_degradation_misfolding_c
   YLR214W_misfolding -> YLR214W_subunit  (cytoplasm)

8152. r_YLR214W_subunit_degradation
   863 H2O + 863 ATP + YLR214W_subunit -> 863 H+ + 863 phosphate + 30 L-glutamate + 19 L-methionine + 39 L-alanine + 14 L-glutamine + 863 ADP + 23 L-aspartate + 30 L-glycine + 29 L-arginine + 37 L-asparagine + 59 L-serine + 16 L-cysteine + 16 L-histidine + 47 L-isoleucine + 22 L-proline + 35 L-threonine + 16 L-tryptophan + 33 L-tyrosine + 62 L-leucine + 47 L-lysine + 42 L-phenylalanine + 49 L-valine  (cytoplasm)

8153. YLR214W M8 GLNG Golgi N linked glycosylation I sec Och1p complex (YLR214W_GLNG_Golgi_N_linked_glycosylation_I_sec_Och1p_complex)
   3 GDP-alpha-D-mannose + YLR214W_M8 -> 3 GDP + YLR214W_M8_GNG_G1  (Golgi)

8154. YLR214W M8 GLNG Golgi N linked glycosylation II sec MPOLI complex (YLR214W_GLNG_Golgi_N_linked_glycosylation_II_sec_MPOLI_complex)
   27 GDP-alpha-D-mannose + YLR214W_M8_GNG_G1 -> 27 GDP + YLR214W_M8_GNG_G2  (Golgi)

8155. YLR214W M8 GLNG Golgi N linked glycosylation III sec MPoLII complex (YLR214W_GLNG_Golgi_N_linked_glycosylation_III_sec_MPoLII_complex)
   90 GDP-alpha-D-mannose + YLR214W_M8_GNG_G2 -> 90 GDP + YLR214W_M8_GNG_G3  (Golgi)

8156. YLR214W M8 GLNG Golgi N linked glycosylation II sec Mnn1p Mnn2p Mnn5p complex (YLR214W_GLNG_Golgi_N_linked_glycosylation_II_sec_Mnn1p_Mnn2p_Mnn5p_complex)
   3 GDP-alpha-D-mannose + YLR214W_M8_GNG_G3 -> 3 GDP + YLR214W_M8_GNG_G4  (Golgi)

8157. YLR214W_M8_GNG_G4 Mature (YLR214W_Mature)
   YLR214W_M8_GNG_G4 -> YLR214W_M8_GNG_G4_mature  (Golgi)

8158. YLR237W ERAD misfold sec Kar2p complex (YLR237W_misfold_ERAD_sec_Kar2p_complex)
   15 H2O + 15 ATP + YLR237W -> 15 H+ + 15 phosphate + 15 ADP + YLR237W_misf  (endoplasmic reticulum)

8159. YLR237W_ERAD2B
   YLR237W_misf -> YLR237W_misf_G1  (endoplasmic reticulum)

8160. YLR237W_ER no real function3 (YLR237W_ERAD3B)
   YLR237W_misf_G1 -> YLR237W_misf_G2  (endoplasmic reticulum)

8161. YLR237W_ER no real function4 (YLR237W_ERAD4B)
   YLR237W_misf_G2 -> YLR237W_misf_G3  (endoplasmic reticulum)

8162. YLR237W_GPImisfoldII (YLR237W_ERAD5B)
   YLR237W_misf_G3 -> YLR237W_misf_G4  (endoplasmic reticulum)

8163. YLR237W_Survaliancecplx formation of misfoled protein_Yos9p_Hrd3p_Hrd1p_Usa1p_Der1p (YLR237W_ERADL_sec_Cue1p_Ubc6p_Ubc7p_Yos9p_Hrd1p_Hrd3p_Der1p_Usa1p_complex)
   YLR237W_misf_G4 -> YLR237W_misf_G5  (endoplasmic reticulum)

8164. YLR237W_cycle_accumulation
   YLR237W_misf -> YLR237W_misf2  (endoplasmic reticulum)

8165. YLR237W cycle accumulation sec acc kar2p complex (YLR237W_cycle_accumulation_sec_acc_Kar2p_complex)
   150 H2O + 150 ATP + YLR237W_misf2 -> 150 H+ + 150 phosphate + 150 ADP + YLR237W_misfolding_acc  (endoplasmic reticulum)

8166. YLR237W ERAD sec Dsk2p Rad23p Uba1p complex (YLR237W_ERAD7C_sec_Dsk2p_Rad23p_Uba1p_complex)
   YLR237W_misf_G6 -> YLR237W_misfolding  (cytoplasm)

8167. YLR237W_degradation_misfolding_c
   YLR237W_misfolding -> YLR237W_subunit  (cytoplasm)

8168. r_YLR237W_subunit_degradation
   777 H2O + 777 ATP + YLR237W_subunit -> 777 H+ + 777 phosphate + 23 L-glutamate + 21 L-methionine + 42 L-alanine + 9 L-glutamine + 777 ADP + 19 L-aspartate + 50 L-glycine + 14 L-arginine + 27 L-asparagine + 60 L-serine + 13 L-cysteine + 12 L-histidine + 44 L-isoleucine + 20 L-proline + 40 L-threonine + 21 L-tryptophan + 31 L-tyrosine + 44 L-leucine + 26 L-lysine + 45 L-phenylalanine + 38 L-valine  (cytoplasm)

8169. YLR237W_COPII_TransM_ERGL1B_sec_Sec12p_Sar1p_Sec23p_Sec24p_Bet1p_Bos1p_complex Pre budding complex forming for soluble proteins (YLR237W_COPII_TransM_ERGL1B_sec_Sec12p_Sar1p_Sec23p_Sec24p_Bet1p_Bos1p_complex)
   H2O + GTP + YLR237W -> H+ + phosphate + GDP + YLR237W_COP_coated  (endoplasmic reticulum)

8170. YLR237W Mature (YLR237W_Mature)
   YLR237W -> YLR237W_mature  (Golgi)

8171. YLR239C folding into m (YLR239C_folding_m)
   YLR239C_peptide -> YLR239C_folding  (mitochondrion)

8172. YLR239C Misfolding (YLR239C_misfold_m)
   YLR239C_folding -> YLR239C_misfolding  (mitochondrion)

8173. YLR239C Misfolding (YLR239C_degradation_misfolding_m)
   YLR239C_misfolding -> YLR239C_subunit  (mitochondrion)

8174. YLR240W ERAD misfold sec Kar2p complex (YLR240W_misfold_ERAD_sec_Kar2p_complex)
   22 H2O + 22 ATP + YLR240W -> 22 H+ + 22 phosphate + 22 ADP + YLR240W_misf  (endoplasmic reticulum)

8175. YLR240W_ERAD2B
   YLR240W_misf -> YLR240W_misf_G1  (endoplasmic reticulum)

8176. YLR240W_ER no real function3 (YLR240W_ERAD3B)
   YLR240W_misf_G1 -> YLR240W_misf_G2  (endoplasmic reticulum)

8177. YLR240W_ER no real function4 (YLR240W_ERAD4B)
   YLR240W_misf_G2 -> YLR240W_misf_G3  (endoplasmic reticulum)

8178. YLR240W_GPImisfoldII (YLR240W_ERAD5B)
   YLR240W_misf_G3 -> YLR240W_misf_G4  (endoplasmic reticulum)

8179. YLR240W_Survaliancecplx formation of misfoled protein_Yos9p_Hrd3p_Hrd1p_Usa1p_Der1p (YLR240W_ERADL_sec_Cue1p_Ubc6p_Ubc7p_Yos9p_Hrd1p_Hrd3p_Der1p_Usa1p_complex)
   YLR240W_misf_G4 -> YLR240W_misf_G5  (endoplasmic reticulum)

8180. YLR240W_cycle_accumulation
   YLR240W_misf -> YLR240W_misf2  (endoplasmic reticulum)

8181. YLR240W cycle accumulation sec acc kar2p complex (YLR240W_cycle_accumulation_sec_acc_Kar2p_complex)
   220 H2O + 220 ATP + YLR240W_misf2 -> 220 H+ + 220 phosphate + 220 ADP + YLR240W_misfolding_acc  (endoplasmic reticulum)

8182. YLR240W ERAD sec Dsk2p Rad23p Uba1p complex (YLR240W_ERAD7C_sec_Dsk2p_Rad23p_Uba1p_complex)
   YLR240W_misf_G6 -> YLR240W_misfolding  (cytoplasm)

8183. YLR240W_degradation_misfolding_c
   YLR240W_misfolding -> YLR240W_subunit  (cytoplasm)

8184. r_YLR240W_subunit_degradation
   1137 H2O + 1137 ATP + YLR240W_subunit -> 1137 H+ + 1137 phosphate + 54 L-glutamate + 15 L-methionine + 29 L-alanine + 29 L-glutamine + 1137 ADP + 54 L-aspartate + 31 L-glycine + 44 L-arginine + 58 L-asparagine + 66 L-serine + 11 L-cysteine + 16 L-histidine + 61 L-isoleucine + 49 L-proline + 44 L-threonine + 11 L-tryptophan + 31 L-tyrosine + 121 L-leucine + 66 L-lysine + 39 L-phenylalanine + 47 L-valine  (cytoplasm)

8185. YLR240W_s_COPII_normal_ERGL1A_sec_Sec12p_Sar1p_Sec23p_Sec24p_Erv29p_Bet1p_Bos1p_complex Pre budding complex forming for soluble proteins (YLR240W_COPII_normal_ERGL1A_sec_Sec12p_Sar1p_Sec23p_Sec24p_Erv29p_Bet1p_Bos1p_complex)
   H2O + GTP + YLR240W -> H+ + phosphate + GDP + YLR240W_COP_coated  (endoplasmic reticulum)

8186. YLR240W Mature (YLR240W_Mature)
   YLR240W -> YLR240W_mature  (Golgi)

8187. YLR240W mature transportFromGolgiToOthercompartment (YLR240W_transportFromGolgiToOthercompartment)
   YLR240W_mature -> YLR240W_folding  (Golgi)

8188. YLR242C_degradation_misfolding_c
   YLR242C_misfolding -> YLR242C_subunit  (cytoplasm)

8189. r_YLR242C_subunit_degradation
   417 H2O + 417 ATP + YLR242C_subunit -> 417 H+ + 417 phosphate + 9 L-glutamate + 8 L-methionine + 10 L-alanine + 8 L-glutamine + 417 ADP + 14 L-aspartate + 4 L-glycine + 9 L-arginine + 17 L-asparagine + 25 L-serine + 8 L-cysteine + 7 L-histidine + 33 L-isoleucine + 9 L-proline + 16 L-threonine + 9 L-tryptophan + 24 L-tyrosine + 50 L-leucine + 25 L-lysine + 18 L-phenylalanine + 19 L-valine  (cytoplasm)

8190. YLR242C M8 GLNG Golgi N linked glycosylation I sec Och1p complex (YLR242C_GLNG_Golgi_N_linked_glycosylation_I_sec_Och1p_complex)
   GDP-alpha-D-mannose + YLR242C_M8 -> GDP + YLR242C_M8_GNG_G1  (Golgi)

8191. YLR242C M8 GLNG Golgi N linked glycosylation II sec MPOLI complex (YLR242C_GLNG_Golgi_N_linked_glycosylation_II_sec_MPOLI_complex)
   9 GDP-alpha-D-mannose + YLR242C_M8_GNG_G1 -> 9 GDP + YLR242C_M8_GNG_G2  (Golgi)

8192. YLR242C M8 GLNG Golgi N linked glycosylation III sec MPoLII complex (YLR242C_GLNG_Golgi_N_linked_glycosylation_III_sec_MPoLII_complex)
   30 GDP-alpha-D-mannose + YLR242C_M8_GNG_G2 -> 30 GDP + YLR242C_M8_GNG_G3  (Golgi)

8193. YLR242C M8 GLNG Golgi N linked glycosylation II sec Mnn1p Mnn2p Mnn5p complex (YLR242C_GLNG_Golgi_N_linked_glycosylation_II_sec_Mnn1p_Mnn2p_Mnn5p_complex)
   GDP-alpha-D-mannose + YLR242C_M8_GNG_G3 -> GDP + YLR242C_M8_GNG_G4  (Golgi)

8194. YLR242C_M8_GNG_G4 Mature (YLR242C_Mature)
   YLR242C_M8_GNG_G4 -> YLR242C_M8_GNG_G4_mature  (Golgi)

8195. YLR244C ERAD misfold sec Kar2p complex (YLR244C_misfold_ERAD_sec_Kar2p_complex)
   10 H2O + 10 ATP + YLR244C -> 10 H+ + 10 phosphate + 10 ADP + YLR244C_misf  (endoplasmic reticulum)

8196. YLR244C_ERAD2B
   YLR244C_misf -> YLR244C_misf_G1  (endoplasmic reticulum)

8197. YLR244C_ER no real function3 (YLR244C_ERAD3B)
   YLR244C_misf_G1 -> YLR244C_misf_G2  (endoplasmic reticulum)

8198. YLR244C_ER no real function4 (YLR244C_ERAD4B)
   YLR244C_misf_G2 -> YLR244C_misf_G3  (endoplasmic reticulum)

8199. YLR244C_GPImisfoldII (YLR244C_ERAD5B)
   YLR244C_misf_G3 -> YLR244C_misf_G4  (endoplasmic reticulum)

8200. YLR244C_Survaliancecplx formation of misfoled protein_Yos9p_Hrd3p_Hrd1p_Usa1p_Der1p (YLR244C_ERADL_sec_Cue1p_Ubc6p_Ubc7p_Yos9p_Hrd1p_Hrd3p_Der1p_Usa1p_complex)
   YLR244C_misf_G4 -> YLR244C_misf_G5  (endoplasmic reticulum)

8201. YLR244C_cycle_accumulation
   YLR244C_misf -> YLR244C_misf2  (endoplasmic reticulum)

8202. YLR244C cycle accumulation sec acc kar2p complex (YLR244C_cycle_accumulation_sec_acc_Kar2p_complex)
   100 H2O + 100 ATP + YLR244C_misf2 -> 100 H+ + 100 phosphate + 100 ADP + YLR244C_misfolding_acc  (endoplasmic reticulum)

8203. YLR244C ERAD sec Dsk2p Rad23p Uba1p complex (YLR244C_ERAD7C_sec_Dsk2p_Rad23p_Uba1p_complex)
   YLR244C_misf_G6 -> YLR244C_misfolding  (cytoplasm)

8204. YLR244C_degradation_misfolding_c
   YLR244C_misfolding -> YLR244C_subunit  (cytoplasm)

8205. r_YLR244C_subunit_degradation
   503 H2O + 503 ATP + YLR244C_subunit -> 503 H+ + 503 phosphate + 25 L-glutamate + 9 L-methionine + 21 L-alanine + 11 L-glutamine + 503 ADP + 20 L-aspartate + 26 L-glycine + 15 L-arginine + 20 L-asparagine + 22 L-serine + 14 L-cysteine + 14 L-histidine + 22 L-isoleucine + 25 L-proline + 33 L-threonine + 4 L-tryptophan + 18 L-tyrosine + 24 L-leucine + 33 L-lysine + 9 L-phenylalanine + 23 L-valine  (cytoplasm)

8206. YLR244C_s_COPII_normal_ERGL1A_sec_Sec12p_Sar1p_Sec23p_Sec24p_Erv29p_Bet1p_Bos1p_complex Pre budding complex forming for soluble proteins (YLR244C_COPII_normal_ERGL1A_sec_Sec12p_Sar1p_Sec23p_Sec24p_Erv29p_Bet1p_Bos1p_complex)
   H2O + GTP + YLR244C -> H+ + phosphate + GDP + YLR244C_COP_coated  (endoplasmic reticulum)

8207. YLR244C Mature (YLR244C_Mature)
   YLR244C -> YLR244C_mature  (Golgi)

8208. YLR245C folding into n (YLR245C_folding_n)
   YLR245C_peptide -> YLR245C_folding  (nucleus)

8209. YLR245C Misfolding (YLR245C_misfold_n)
   YLR245C_folding -> YLR245C_misfolding  (nucleus)

8210. YLR245C Misfolding (YLR245C_degradation_misfolding_n)
   YLR245C_misfolding -> YLR245C_subunit  (nucleus)

8211. YLR258W folding into n (YLR258W_folding_n)
   YLR258W_peptide -> YLR258W_folding  (nucleus)

8212. YLR258W Misfolding (YLR258W_misfold_n)
   YLR258W_folding -> YLR258W_misfolding  (nucleus)

8213. YLR258W Misfolding (YLR258W_degradation_misfolding_n)
   YLR258W_misfolding -> YLR258W_subunit  (nucleus)

8214. YLR260W ERAD misfold sec Kar2p complex (YLR260W_misfold_ERAD_sec_Kar2p_complex)
   17 H2O + 17 ATP + YLR260W -> 17 H+ + 17 phosphate + 17 ADP + YLR260W_misf  (endoplasmic reticulum)

8215. YLR260W_ERAD2B
   YLR260W_misf -> YLR260W_misf_G1  (endoplasmic reticulum)

8216. YLR260W_ER no real function3 (YLR260W_ERAD3B)
   YLR260W_misf_G1 -> YLR260W_misf_G2  (endoplasmic reticulum)

8217. YLR260W_ER no real function4 (YLR260W_ERAD4B)
   YLR260W_misf_G2 -> YLR260W_misf_G3  (endoplasmic reticulum)

8218. YLR260W_GPImisfoldII (YLR260W_ERAD5B)
   YLR260W_misf_G3 -> YLR260W_misf_G4  (endoplasmic reticulum)

8219. YLR260W_Survaliancecplx formation of misfoled protein_Yos9p_Hrd3p_Hrd1p_Usa1p_Der1p (YLR260W_ERADL_sec_Cue1p_Ubc6p_Ubc7p_Yos9p_Hrd1p_Hrd3p_Der1p_Usa1p_complex)
   YLR260W_misf_G4 -> YLR260W_misf_G5  (endoplasmic reticulum)

8220. YLR260W_cycle_accumulation
   YLR260W_misf -> YLR260W_misf2  (endoplasmic reticulum)

8221. YLR260W cycle accumulation sec acc kar2p complex (YLR260W_cycle_accumulation_sec_acc_Kar2p_complex)
   170 H2O + 170 ATP + YLR260W_misf2 -> 170 H+ + 170 phosphate + 170 ADP + YLR260W_misfolding_acc  (endoplasmic reticulum)

8222. YLR260W ERAD sec Dsk2p Rad23p Uba1p complex (YLR260W_ERAD7C_sec_Dsk2p_Rad23p_Uba1p_complex)
   YLR260W_misf_G6 -> YLR260W_misfolding  (cytoplasm)

8223. YLR260W_degradation_misfolding_c
   YLR260W_misfolding -> YLR260W_subunit  (cytoplasm)

8224. r_YLR260W_subunit_degradation
   893 H2O + 893 ATP + YLR260W_subunit -> 893 H+ + 893 phosphate + 46 L-glutamate + 17 L-methionine + 37 L-alanine + 13 L-glutamine + 893 ADP + 50 L-aspartate + 29 L-glycine + 37 L-arginine + 38 L-asparagine + 78 L-serine + 13 L-cysteine + 17 L-histidine + 52 L-isoleucine + 37 L-proline + 38 L-threonine + 3 L-tryptophan + 29 L-tyrosine + 55 L-leucine + 54 L-lysine + 21 L-phenylalanine + 24 L-valine  (cytoplasm)

8225. YLR260W_s_COPII_normal_ERGL1A_sec_Sec12p_Sar1p_Sec23p_Sec24p_Erv29p_Bet1p_Bos1p_complex Pre budding complex forming for soluble proteins (YLR260W_COPII_normal_ERGL1A_sec_Sec12p_Sar1p_Sec23p_Sec24p_Erv29p_Bet1p_Bos1p_complex)
   H2O + GTP + YLR260W -> H+ + phosphate + GDP + YLR260W_COP_coated  (endoplasmic reticulum)

8226. YLR260W Mature (YLR260W_Mature)
   YLR260W -> YLR260W_mature  (Golgi)

8227. YLR284C folding into p (YLR284C_folding_p)
   YLR284C_peptide -> YLR284C_folding  (peroxisome)

8228. YLR284C Misfolding (YLR284C_misfold_p)
   YLR284C_folding -> YLR284C_misfolding  (peroxisome)

8229. YLR284C Misfolding (YLR284C_degradation_misfolding_p)
   YLR284C_misfolding -> YLR284C_subunit  (peroxisome)

8230. YLR286C_degradation_misfolding_c
   YLR286C_misfolding -> YLR286C_subunit  (cytoplasm)

8231. r_YLR286C_subunit_degradation
   704 H2O + 704 ATP + YLR286C_subunit -> 704 H+ + 704 phosphate + 21 L-glutamate + 3 L-methionine + 57 L-alanine + 24 L-glutamine + 704 ADP + 26 L-aspartate + 32 L-glycine + 4 L-arginine + 23 L-asparagine + 93 L-serine + 12 L-cysteine + 2 L-histidine + 21 L-isoleucine + 13 L-proline + 79 L-threonine + 6 L-tryptophan + 19 L-tyrosine + 44 L-leucine + 22 L-lysine + 23 L-phenylalanine + 19 L-valine  (cytoplasm)

8232. YLR286C M8 GLNG Golgi N linked glycosylation I sec Och1p complex (YLR286C_GLNG_Golgi_N_linked_glycosylation_I_sec_Och1p_complex)
   GDP-alpha-D-mannose + YLR286C_M8 -> GDP + YLR286C_M8_GNG_G1  (Golgi)

8233. YLR286C M8 GLNG Golgi N linked glycosylation II sec MPOLI complex (YLR286C_GLNG_Golgi_N_linked_glycosylation_II_sec_MPOLI_complex)
   9 GDP-alpha-D-mannose + YLR286C_M8_GNG_G1 -> 9 GDP + YLR286C_M8_GNG_G2  (Golgi)

8234. YLR286C M8 GLNG Golgi N linked glycosylation III sec MPoLII complex (YLR286C_GLNG_Golgi_N_linked_glycosylation_III_sec_MPoLII_complex)
   30 GDP-alpha-D-mannose + YLR286C_M8_GNG_G2 -> 30 GDP + YLR286C_M8_GNG_G3  (Golgi)

8235. YLR286C M8 GLNG Golgi N linked glycosylation II sec Mnn1p Mnn2p Mnn5p complex (YLR286C_GLNG_Golgi_N_linked_glycosylation_II_sec_Mnn1p_Mnn2p_Mnn5p_complex)
   GDP-alpha-D-mannose + YLR286C_M8_GNG_G3 -> GDP + YLR286C_M8_GNG_G4  (Golgi)

8236. YLR286C_M8_GNG_G4 Mature (YLR286C_Mature)
   YLR286C_M8_GNG_G4 -> YLR286C_M8_GNG_G4_mature  (Golgi)

8237. YLR295C folding into m (YLR295C_folding_m)
   YLR295C_peptide -> YLR295C_folding  (mitochondrion)

8238. YLR295C Misfolding (YLR295C_misfold_m)
   YLR295C_folding -> YLR295C_misfolding  (mitochondrion)

8239. YLR295C Misfolding (YLR295C_degradation_misfolding_m)
   YLR295C_misfolding -> YLR295C_subunit  (mitochondrion)

8240. YLR299W_degradation_misfolding_c
   YLR299W_misfolding -> YLR299W_subunit  (cytoplasm)